Pathway: Carbapenem biosynthesis - Burkholderia pseudomallei 1026b
KEGG pathway bpz00332
Organism: Burkholderia pseudomallei 1026b (Prokaryotes > Bacteria > Betaproteobacteria > Burkholderia)
Derived from the reference map by orthology, which does not show that the pathway is active here.
Only part of this genome's gene assignments is listed here.
Class: Metabolism > Biosynthesis of other secondary metabolites

Reactions
- L-Glutamate => L-Glutamyl 5-phosphate. ATP + L-Glutamate <=> ADP + L-Glutamyl 5-phosphate (R00239, EC 2.7.2.11). Catalysed by glutamate 5-kinase: proB (BP1026B_I0306).
- L-Glutamyl 5-phosphate => L-Glutamate 5-semialdehyde. L-Glutamate 5-semialdehyde + Orthophosphate + NADP+ <=> L-Glutamyl 5-phosphate + NADPH + H+ (R03313, EC 1.2.1.41). Catalysed by glutamate-5-semialdehyde dehydrogenase: proA (BP1026B_I0375).
